AGORA2 Escherichia coli BCE034 MS 14: Vitamin B12 metabolism
Organism: Escherichia coli BCE034 MS 14
20 reactions and 13 genes.

- adenosyl-cobyric acid + 1-Aminopropan-2-ol + ATP -> Adenosyl cobinamide + ADP + H+ + phosphate in the cytosol. adenosylcobinamide-phosphate synthase (EC 6.3.1.10), encoded by 1116118.3.1487.peg.
- Adenosyl cobinamide + ATP -> Adenosyl cobinamide phosphate + ADP + H+ in the cytosol. Adenosyl cobinamide kinase (EC 2.7.1.156), encoded by ECBCE034MS14_RS0126225 or (ECBCE034MS14_RS23425 or WP_000951795.1).
- Adenosyl cobinamide phosphate + GTP + H+ -> Adenosine-GDP-cobinamide + Diphosphate in the cytosol. Adenosyl cobinamide phosphate guanyltransferase (EC 2.7.1.156), encoded by 1116118.3.2522_35.peg.
- Adenosine-GDP-cobinamide + N1-(alpha-D-ribosyl)-5,6-dimethylbenzimidazole -> Adenosylcobalamin + GMP + H+ in the cytosol. Adenosylcobalamin 5-phosphate synthase (EC 3.1.3.73), encoded by 1116118.3.2521_37.peg.
- ATP + Cob(I)alamin + H+ <-> Adenosylcobalamin + triphosphate(5-) in the cytosol. cob(I)alamin adenosyltransferase (EC 2.5.1.17), no gene assigned.
- ATP + Cobinamide + H+ <-> Adenosyl cobinamide + triphosphate(5-) in the cytosol. Cobinamide adenyltransferase (EC 2.5.1.17), encoded by ECBCE034MS14_RS16895.
- Adenosyl cobinamide + GTP -> Adenosyl cobinamide phosphate + GDP + H+ in the cytosol. Adenosyl cobinamide kinase (GTP) (EC 2.7.1.156), encoded by ECBCE034MS14_RS0126225 or (ECBCE034MS14_RS23425 or WP_000951795.1).
- adenosyl-cobyric acid + D-1-Aminopropan-2-ol O-phosphate + ATP -> Adenosyl cobinamide phosphate + ADP + H+ + phosphate in the cytosol. adenosylcobinamide-phosphate synthase (EC 6.3.1.10), encoded by 1116118.3.1487.peg.
- S-Adenosyl-L-methionine + cobalt-precorrin 4 -> S-Adenosyl-L-homocysteine + cobalt-precorrin 5 + H+ in the cytosol. precorrin-4 C11-methyltransferase (EC 2.1.1.133), no gene assigned.
- S-Adenosyl-L-methionine + Precorrin 1 <-> S-Adenosyl-L-homocysteine + dihydrosirohydrochlorin in the cytosol. S adenosyl L methionine precorrin 1 C methyltransferase, encoded by ECBCE034MS14_RS05785.
- S-Adenosyl-L-methionine + Uroporphyrinogen III <-> S-Adenosyl-L-homocysteine + H+ + Precorrin 1 in the cytosol. S adenosyl L methionine uroporphyrinogen III C methyltransferase, encoded by ECBCE034MS14_RS05785.
- dihydrosirohydrochlorin + NAD+ -> H+ + NADH + sirohydrochlorin in the cytosol. sirohydrochlorin dehydrogenase (NAD) (EC 1.3.1.76, 2.1.1.107), encoded by 1116118.3.4116_1_2.peg or 1116118.3.4116_1_2.peg.
- Fe2+ + sirohydrochlorin -> 3 H+ + Siroheme in the cytosol. sirohydrochlorin ferrochelatase (EC 2.1.1.107, 1.3.1.76, 4.99.1.4), encoded by ECBCE034MS14_RS05785.
- S-Adenosyl-L-methionine + cobalt-precorrin 5 + H2O -> Acetaldehyde + S-Adenosyl-L-homocysteine + cobalt-precorrin 6 + H+ in the cytosol. precorrin-5 C1-methyltransferase (EC 2.1.1.-), no gene assigned.
- 2 S-Adenosyl-L-methionine + Coproporphyrinogen III -> 2 CO2 + 2 5-Deoxyadenosine + 2 L-methionine + Protoporphyrinogen IX in the cytosol. Oxygen Independent coproporphyrinogen-III oxidase (EC 1.3.99.22), encoded by ECBCE034MS14_RS02990.
- 3 Fumarate + Protoporphyrinogen IX -> Protoporphyrin + 3 Succinate in the cytosol. protoporphyrinogen oxidase (anaerobic) (EC 1.3.3.4), encoded by ECBCE034MS14_RS03050.
- 2 Cob(II)yrinate a,c diamide + NADH -> 2 Cob(I)yrinate a,c diamide + H+ + NAD+ in the cytosol. cob(II)yrinic acid a,c-diamide reductase (EC 1.16.8.1), no gene assigned.
- ATP + Cob(I)yrinate a,c diamide + H+ -> Adenosyl cobyrinate diamide + triphosphate(5-) in the cytosol. cob(I)yrinic acid a,c-diamide adenosyltransferase (EC 2.5.1.17), encoded by 1116118.3.1693_29.peg.
- ATP + L-threonine -> ADP + H+ + L-Threonine O-3-phosphate in the cytosol. L threonine kinase (EC 2.7.1.177), no gene assigned.
- N1-(5-Phospho-alpha-D-ribosyl)-5,6-dimethylbenzimidazole + H2O -> phosphate + N1-(alpha-D-ribosyl)-5,6-dimethylbenzimidazole in the cytosol. alpha-ribazole 5-phosphate phosphatase (EC 3.1.3.-), encoded by ECBCE034MS14_RS20645.

Genes: 1116118.3.2522_35.peg, 1116118.3.1487.peg, ECBCE034MS14_RS0126225, ECBCE034MS14_RS23425, WP_000951795.1, 1116118.3.2521_37.peg, ECBCE034MS14_RS16895, ECBCE034MS14_RS02990, 1116118.3.1693_29.peg, ECBCE034MS14_RS05785, ECBCE034MS14_RS03050, ECBCE034MS14_RS20645, 1116118.3.4116_1_2.peg